# Carotenoid biosynthesis - Nostoc sp. UHCC 0302
KEGG pathway nosz00906
Organism: Nostoc sp. UHCC 0302 (Prokaryotes > Bacteria > Cyanobacteriota > Nostoc)
Projected from a reference pathway through KEGG orthologs, so not all of it need apply to this organism.
Only part of this genome's gene assignments is listed here.
Class: Metabolism > Metabolism of terpenoids and polyketides

[Zeaxanthin biosynthesis, lycopene => beta-carotene => zeaxanthin (module M01045, complete in this genome)]
Step 1: Lycopene => gamma-Carotene. Reaction R05341.
Step 2: gamma-Carotene => beta-Carotene. Reaction R03824.
Step 3: beta-Carotene => beta-Cryptoxanthin. beta-Carotene + 2 Reduced ferredoxin + H+ + Oxygen <=> beta-Cryptoxanthin + 2 Oxidized ferredoxin + H2O (R07558, EC 1.14.13.-). Catalysed by beta-carotene hydroxylase: crtR (WKK05_31970).
Step 4: beta-Cryptoxanthin => Zeaxanthin. beta-Cryptoxanthin + 2 Reduced ferredoxin + H+ + Oxygen <=> Zeaxanthin + 2 Oxidized ferredoxin + H2O (R07559, EC 1.14.13.-). Catalysed by beta-carotene hydroxylase: crtR.

[Further reactions]
- 15-cis-Phytoene => 15,9'-dicis-Phytofluene. 15-cis-Phytoene + Plastoquinone <=> 15,9'-dicis-Phytofluene + Plastoquinol (R09653, EC 1.3.5.5). Catalysed by 15-cis-phytoene desaturase: pds (WKK05_19520).
- 15,9'-dicis-Phytofluene => 9,15,9'-tricis-zeta-Carotene. 15,9'-dicis-Phytofluene + Plastoquinone <=> 9,15,9'-tricis-zeta-Carotene + Plastoquinol (R09654, EC 1.3.5.5). Catalysed by 15-cis-phytoene desaturase: pds.
- 9,9'-dicis-zeta-Carotene => 7,9,9'-tricis-Neurosporene. 9,9'-dicis-zeta-Carotene + Quinone <=> 7,9,9'-tricis-Neurosporene + Hydroquinone (R09656, EC 1.3.5.6). Catalysed by zeta-carotene desaturase: zds (WKK05_21085).
- 7,9,9'-tricis-Neurosporene => 7,9,7',9'-tetracis-Lycopene. 7,9,9'-tricis-Neurosporene + Quinone <=> 7,9,7',9'-tetracis-Lycopene + Hydroquinone (R09658, EC 1.3.5.6). Catalysed by zeta-carotene desaturase: zds.
- 7,9,7',9'-tetracis-Lycopene <=> Lycopene (R07512, EC 5.2.1.13). Catalysed by prolycopene isomerase: crtH (WKK05_35780).
- all-trans-Phytofluene => all-trans-zeta-Carotene. all-trans-Phytofluene + Acceptor <=> all-trans-zeta-Carotene + Reduced acceptor (R04787, EC 1.3.5.5). Catalysed by 15-cis-phytoene desaturase: pds.
- all-trans-zeta-Carotene => all-trans-Neurosporene. all-trans-zeta-Carotene + Reduced acceptor + Oxygen <=> all-trans-Neurosporene + 2 H2O + Acceptor (R04798, EC 1.3.5.6). Catalysed by zeta-carotene desaturase: zds.
- all-trans-Neurosporene => Lycopene. all-trans-Neurosporene + Reduced acceptor + Oxygen <=> Lycopene + Acceptor + 2 H2O (R04800, EC 1.3.5.6). Catalysed by zeta-carotene desaturase: zds.
- 15-cis-Phytoene => all-trans-Phytofluene. all-trans-Phytoene + Acceptor <=> all-trans-Phytofluene + Reduced acceptor (R04786, EC 1.3.5.5). Catalysed by 15-cis-phytoene desaturase: pds.
- (2'S)-Deoxymyxol 2'-alpha-L-fucoside <=> (3R,2'S)-Myxol 2'-alpha-L-fucoside (R07556, EC 1.14.13.-). Catalysed by beta-carotene hydroxylase: crtR.
- (2'S)-Deoxymyxol 2'-(2,4-di-O-methyl-alpha-L-fucoside) <=> (3R,2'S)-Myxol 2'-(2,4-di-O-methyl-alpha-L-fucoside) (R07554, EC 1.14.13.-). Catalysed by beta-carotene hydroxylase: crtR.
- Echinenone => 3'-Hydroxyechinenone. Echinenone + 2 Reduced ferredoxin + H+ + Oxygen <=> 3'-Hydroxyechinenone + 2 Oxidized ferredoxin + H2O (R07561, EC 1.14.13.-). Catalysed by beta-carotene hydroxylase: crtR.

[Modules complete in this genome]
- Zeaxanthin biosynthesis, lycopene => beta-carotene => zeaxanthin (M01045)
